fatty acid beta-oxidation I in an organism or community that the file does not name
Subsystem of Mada85 (Talon-Jost/SynCom), a genome-scale metabolic model of an organism or community that the file does not name. It holds 67 reactions and 7 genes.

- CoA + 3-Oxoadipyl-CoA -> Acetyl-CoA + Succinyl-CoA in the cytosol. Succinyl-CoA:acetyl-CoA C-acyltransferase (EC 2.3.1.9, 2.3.1.16), encoded by gnl_DSMZ_unitig_0_quiver_consensus_1499749_1501008 or gnl_DSMZ_unitig_0_quiver_consensus_2292460_2293506.
- Acetyl-CoA + Propionyl-CoA <-> CoA + 2-Methylacetoacetyl-CoA in the cytosol. acetyl-CoA:propanoyl-CoA 2-C-acetyltransferase (EC 2.3.1.9, 2.3.1.16), encoded by gnl_DSMZ_unitig_0_quiver_consensus_1499749_1501008 or gnl_DSMZ_unitig_0_quiver_consensus_2292460_2293506.
- Acetyl-CoA + Butyryl-CoA <-> CoA + 3-Oxohexanoyl-CoA in the cytosol. butanoyl-CoA:acetyl-CoA C-butanoyltransferase (EC 2.3.1.9, 2.3.1.16), encoded by gnl_DSMZ_unitig_0_quiver_consensus_1499749_1501008 or gnl_DSMZ_unitig_0_quiver_consensus_2292460_2293506.
- NAD + (S)-Hydroxyhexanoyl-CoA <-> H+ + NADH + 3-Oxohexanoyl-CoA in the cytosol. (S)-Hydroxyhexanoyl-CoA:NAD+ oxidoreductase (EC 1.1.1.35), encoded by gnl_DSMZ_unitig_0_quiver_consensus_3280824_3278668 or gnl_DSMZ_unitig_0_quiver_consensus_41899_44052.
- Acetyl-CoA + Octanoyl-CoA <-> CoA + 3-Oxodecanoyl-CoA in the cytosol. Octanoyl-CoA:acetyl-CoA C-acyltransferase (EC 2.3.1.9, 2.3.1.16), encoded by gnl_DSMZ_unitig_0_quiver_consensus_1499749_1501008 or gnl_DSMZ_unitig_0_quiver_consensus_2292460_2293506.
- NAD + (S)-Hydroxydecanoyl-CoA <-> H+ + NADH + 3-Oxodecanoyl-CoA in the cytosol. (S)-Hydroxydecanoyl-CoA:NAD+ oxidoreductase (EC 1.1.1.35), encoded by gnl_DSMZ_unitig_0_quiver_consensus_3280824_3278668 or gnl_DSMZ_unitig_0_quiver_consensus_41899_44052.
- Acetyl-CoA + Myristoyl-CoA <-> CoA + 3-Oxopalmitoyl-CoA in the cytosol. myristoyl-CoA:acetylCoA C-myristoyltransferase (EC 2.3.1.9, 2.3.1.16), encoded by gnl_DSMZ_unitig_0_quiver_consensus_1499749_1501008 or gnl_DSMZ_unitig_0_quiver_consensus_2292460_2293506.
- NAD + (S)-3-Hydroxyhexadecanoyl-CoA <-> H+ + NADH + 3-Oxopalmitoyl-CoA in the cytosol. (S)-3-Hydroxyhexadecanoyl-CoA:NAD+ oxidoreductase (EC 1.1.1.35), encoded by gnl_DSMZ_unitig_0_quiver_consensus_3280824_3278668 or gnl_DSMZ_unitig_0_quiver_consensus_41899_44052.
- Acetyl-CoA + Decanoyl-CoA <-> CoA + 3-Oxododecanoyl-CoA in the cytosol. Decanoyl-CoA:acetyl-CoA C-acyltransferase (EC 2.3.1.9, 2.3.1.16), encoded by gnl_DSMZ_unitig_0_quiver_consensus_1499749_1501008 or gnl_DSMZ_unitig_0_quiver_consensus_2292460_2293506.
- NAD + (S)-3-Hydroxydodecanoyl-CoA <-> H+ + NADH + 3-Oxododecanoyl-CoA in the cytosol. (S)-3-Hydroxydodecanoyl-CoA:NAD+ oxidoreductase (EC 1.1.1.35), encoded by gnl_DSMZ_unitig_0_quiver_consensus_3280824_3278668 or gnl_DSMZ_unitig_0_quiver_consensus_41899_44052.
- Acetyl-CoA + Hexanoyl-CoA <-> CoA + 3-Oxooctanoyl-CoA in the cytosol. Hexanoyl-CoA:acetyl-CoA C-acyltransferase (EC 2.3.1.9, 2.3.1.16), encoded by gnl_DSMZ_unitig_0_quiver_consensus_1499749_1501008 or gnl_DSMZ_unitig_0_quiver_consensus_2292460_2293506.
- NAD + (S)-Hydroxyoctanoyl-CoA <-> H+ + NADH + 3-Oxooctanoyl-CoA in the cytosol. (S)-Hydroxyoctanoyl-CoA:NAD+ oxidoreductase (EC 1.1.1.35), encoded by gnl_DSMZ_unitig_0_quiver_consensus_3280824_3278668 or gnl_DSMZ_unitig_0_quiver_consensus_41899_44052.
- CoA + Benzoyl acetyl-CoA <-> H+ + Acetyl-CoA + Benzoyl-CoA in the cytosol. rxn03796 (EC 2.3.1.9, 2.3.1.16), encoded by gnl_DSMZ_unitig_0_quiver_consensus_1499749_1501008 or gnl_DSMZ_unitig_0_quiver_consensus_2292460_2293506.
- Acetyl-CoA + Acyl-CoA <-> CoA + 3-Oxoacyl-CoA in the cytosol. Acyl-CoA:acetyl-CoA C-acyltransferase (EC 2.3.1.9, 2.3.1.16), encoded by gnl_DSMZ_unitig_0_quiver_consensus_1499749_1501008 or gnl_DSMZ_unitig_0_quiver_consensus_2292460_2293506.
- NAD + (S)-3-Hydroxyacyl-CoA <-> H+ + NADH + 3-Oxoacyl-CoA in the cytosol. (3S)-3-Hydroxyacyl-CoA:NAD+ oxidoreductase (EC 1.1.1.35), encoded by gnl_DSMZ_unitig_0_quiver_consensus_3280824_3278668 or gnl_DSMZ_unitig_0_quiver_consensus_41899_44052.
- Acetyl-CoA + Lauroyl-CoA <-> CoA + 3-Oxotetradecanoyl-CoA in the cytosol. Lauroyl-CoA:acetyl-CoA C-acyltransferase (EC 2.3.1.9, 2.3.1.16), encoded by gnl_DSMZ_unitig_0_quiver_consensus_1499749_1501008 or gnl_DSMZ_unitig_0_quiver_consensus_2292460_2293506.
- H+ + NADH + 3-Oxotetradecanoyl-CoA -> NAD + (S)-3-Hydroxytetradecanoyl-CoA in the cytosol. (S)-3-Hydroxytetradecanoyl-CoA:NAD+ oxidoreductase (EC 1.1.1.35), encoded by gnl_DSMZ_unitig_0_quiver_consensus_3280824_3278668 or gnl_DSMZ_unitig_0_quiver_consensus_41899_44052.
- (S)-3-Hydroxytetradecanoyl-CoA <-> H2O + (2E)-Tetradecenoyl-CoA in the cytosol. (S)-3-Hydroxytetradecanoyl-CoA hydro-lyase (EC 4.2.1.17), encoded by gnl_DSMZ_unitig_0_quiver_consensus_3280824_3278668 or gnl_DSMZ_unitig_0_quiver_consensus_41899_44052.
- Acetyl-CoA + OPC6-CoA <-> CoA + 3-Oxo-OPC8-CoA in the cytosol. rxn07681 (EC 2.3.1.9, 2.3.1.16), encoded by gnl_DSMZ_unitig_0_quiver_consensus_1499749_1501008 or gnl_DSMZ_unitig_0_quiver_consensus_2292460_2293506.
- NAD + 3-Hydroxy-OPC8-CoA <-> H+ + NADH + 3-Oxo-OPC8-CoA in the cytosol. rxn07680 (EC 1.1.1.35), encoded by gnl_DSMZ_unitig_0_quiver_consensus_3280824_3278668 or gnl_DSMZ_unitig_0_quiver_consensus_41899_44052.
- Acetyl-CoA + OPC4-CoA <-> CoA + 3-Oxo-OPC6-CoA in the cytosol. rxn07685 (EC 2.3.1.9, 2.3.1.16), encoded by gnl_DSMZ_unitig_0_quiver_consensus_1499749_1501008 or gnl_DSMZ_unitig_0_quiver_consensus_2292460_2293506.
- NAD + 3-Hydroxy-OPC6-CoA <-> H+ + NADH + 3-Oxo-OPC6-CoA in the cytosol. rxn07684 (EC 1.1.1.35), encoded by gnl_DSMZ_unitig_0_quiver_consensus_3280824_3278668 or gnl_DSMZ_unitig_0_quiver_consensus_41899_44052.
- Acetyl-CoA + (+)-7-Isojasmonic acid CoA <-> CoA + 3-Oxo-OPC4-CoA in the cytosol. rxn07689 (EC 2.3.1.9, 2.3.1.16), encoded by gnl_DSMZ_unitig_0_quiver_consensus_1499749_1501008 or gnl_DSMZ_unitig_0_quiver_consensus_2292460_2293506.
- NAD + 3-Hydroxy-OPC4-CoA <-> H+ + NADH + 3-Oxo-OPC4-CoA in the cytosol. rxn07688 (EC 1.1.1.35), encoded by gnl_DSMZ_unitig_0_quiver_consensus_3280824_3278668 or gnl_DSMZ_unitig_0_quiver_consensus_41899_44052.
- Acetyl-CoA + (4Z,7Z,10Z,13Z,16Z,19Z)-Docosahexaenoyl-CoA <-> CoA + (6Z,9Z,12Z,15Z,18Z,21Z)-3-Oxotetracosahexa-6,9,12,15,18,21-enoyl-CoA in the cytosol. rxn07727 (EC 2.3.1.9, 2.3.1.16), encoded by gnl_DSMZ_unitig_0_quiver_consensus_1499749_1501008 or gnl_DSMZ_unitig_0_quiver_consensus_2292460_2293506.
- Acetyl-CoA + (4Z,7Z,10Z,13Z,16Z)-Docosapentaenoyl-CoA <-> CoA + (6Z,9Z,12Z,15Z,18Z)-3-Oxotetracosapenta-6,9,12,15,18-enoyl-CoA in the cytosol. rxn07743 (EC 2.3.1.9, 2.3.1.16), encoded by gnl_DSMZ_unitig_0_quiver_consensus_1499749_1501008 or gnl_DSMZ_unitig_0_quiver_consensus_2292460_2293506.
- CoA + 7-Methyl-3-oxo-6-octenoyl-CoA <-> Acetyl-CoA + 5-Methylhex-4-enoyl-CoA in the cytosol. 7-methyl-3-oxo-6-octenoyl-CoA:acetyl-CoA C-acyltransferase (EC 2.3.1.9, 2.3.1.16), encoded by gnl_DSMZ_unitig_0_quiver_consensus_1499749_1501008 or gnl_DSMZ_unitig_0_quiver_consensus_2292460_2293506.
- CoA + 5-Methyl-3-oxo-4-hexenoyl-CoA <-> H+ + Acetyl-CoA + Dimethylacryloyl-CoA in the cytosol. 3-methylcrotonyl-CoA:acetyl-CoA C-acyltransferase (EC 2.3.1.9, 2.3.1.16), encoded by gnl_DSMZ_unitig_0_quiver_consensus_1499749_1501008 or gnl_DSMZ_unitig_0_quiver_consensus_2292460_2293506.
- 3-Hydroxyisovaleryl-CoA <-> H2O + H+ + Dimethylacryloyl-CoA in the cytosol. 3-Hydroxyisopentyl-CoA hydro-lyase (EC 4.2.1.17), encoded by gnl_DSMZ_unitig_0_quiver_consensus_3280824_3278668 or gnl_DSMZ_unitig_0_quiver_consensus_41899_44052.
- NAD + (S)-3-Hydroxybutyryl-CoA <-> H+ + NADH + Acetoacetyl-CoA in the cytosol. (S)-3-Hydroxybutanoyl-CoA:NAD+ oxidoreductase (EC 1.1.1.35), encoded by gnl_DSMZ_unitig_0_quiver_consensus_3280824_3278668 or gnl_DSMZ_unitig_0_quiver_consensus_41899_44052.
- 3-Hydroxypropanoyl-CoA <-> H2O + Acrylyl-CoA in the cytosol. 3-Hydroxypropionyl-CoA hydro-lyase (EC 4.2.1.17), encoded by gnl_DSMZ_unitig_0_quiver_consensus_3280824_3278668 or gnl_DSMZ_unitig_0_quiver_consensus_41899_44052 or gnl_DSMZ_unitig_0_quiver_consensus_708447_707575.
- (S)-3-Hydroxybutyryl-CoA <-> (R)-3-Hydroxybutanoyl-CoA in the cytosol. (S)-3-Hydroxybutanoyl-CoA 3-epimerase (EC 5.1.2.3), encoded by gnl_DSMZ_unitig_0_quiver_consensus_1452115_1450217 or gnl_DSMZ_unitig_0_quiver_consensus_3280815_3278662 or gnl_DSMZ_unitig_0_quiver_consensus_41899_44052.
- (3Z)-Dodecenoyl-CoA <-> H+ + (2E)-Dodecenoyl-CoA in the cytosol. 3-cis-Dodecenoyl-CoA delta3-cis-delta2-trans-isomerase (EC 5.3.3.8), encoded by gnl_DSMZ_unitig_0_quiver_consensus_3280824_3278668 or gnl_DSMZ_unitig_0_quiver_consensus_41899_44052.
- (S)-3-Hydroxydodecanoyl-CoA <-> H2O + (2E)-Dodecenoyl-CoA in the cytosol. (S)-3-Hydroxydodecanoyl-CoA hydro-lyase (EC 4.2.1.17), encoded by gnl_DSMZ_unitig_0_quiver_consensus_3280824_3278668 or gnl_DSMZ_unitig_0_quiver_consensus_41899_44052.
- 2-methyl-3-hydroxy-butyryl-CoA <-> H2O + Tiglyl-CoA in the cytosol. (2S,3S)-3-Hydroxy-2-methylbutanoyl-CoA hydro-liase (EC 4.2.1.17), encoded by gnl_DSMZ_unitig_0_quiver_consensus_3280824_3278668 or gnl_DSMZ_unitig_0_quiver_consensus_41899_44052.
- H2O + H+ + Tiglyl-CoA <-> 3-Hydroxy-2-methyl-butyryl-CoA in the cytosol. Enoyl-CoA-hydratase-1 (EC 4.2.1.17), encoded by gnl_DSMZ_unitig_0_quiver_consensus_3280824_3278668 or gnl_DSMZ_unitig_0_quiver_consensus_41899_44052.
- H2O + Methacrylyl-CoA <-> (S)-3-Hydroxyisobutyryl-CoA in the cytosol. (S)-3-Hydroxyisobutyryl-CoA hydro-lyase (EC 4.2.1.17), encoded by gnl_DSMZ_unitig_0_quiver_consensus_3280824_3278668 or gnl_DSMZ_unitig_0_quiver_consensus_41899_44052.
- (S)-3-Hydroxyhexadecanoyl-CoA <-> H2O + (2E)-Hexadecenoyl-CoA in the cytosol. (S)-3-Hydroxyhexadecanoyl-CoA hydro-lyase (EC 4.2.1.17), encoded by gnl_DSMZ_unitig_0_quiver_consensus_3280824_3278668 or gnl_DSMZ_unitig_0_quiver_consensus_41899_44052.
- (S)-Hydroxydecanoyl-CoA <-> H2O + (2E)-Decenoyl-CoA in the cytosol. (S)-Hydroxydecanoyl-CoA hydro-lyase (EC 4.2.1.17), encoded by gnl_DSMZ_unitig_0_quiver_consensus_3280824_3278668 or gnl_DSMZ_unitig_0_quiver_consensus_41899_44052.
- (S)-Hydroxyoctanoyl-CoA <-> H2O + (2E)-Octenoyl-CoA in the cytosol. (S)-Hydroxyoctanoyl-CoA hydro-lyase (EC 4.2.1.17), encoded by gnl_DSMZ_unitig_0_quiver_consensus_3280824_3278668 or gnl_DSMZ_unitig_0_quiver_consensus_41899_44052.
- (S)-Hydroxyhexanoyl-CoA <-> H2O + (2E)-Hexenoyl-CoA in the cytosol. (S)-Hydroxyhexanoyl-CoA hydro-lyase (EC 4.2.1.17), encoded by gnl_DSMZ_unitig_0_quiver_consensus_3280824_3278668 or gnl_DSMZ_unitig_0_quiver_consensus_41899_44052.
- cis,cis-3,6-Dodecadienoyl-CoA <-> trans,cis-Lauro-2,6-dienoyl-CoA in the cytosol. cis,cis-3,6-Dodecadienoyl-CoA delta3-cis-delta2-trans-isomerase (EC 5.3.3.8), encoded by gnl_DSMZ_unitig_0_quiver_consensus_3280824_3278668 or gnl_DSMZ_unitig_0_quiver_consensus_41899_44052.
- NAD + 3alpha,7alpha,24-Trihydroxy-5beta-cholestanoyl-CoA <-> H+ + NADH + 3alpha,7alpha-Dihydroxy-5beta-24-oxocholestanoyl-CoA in the cytosol. 3alpha,7alpha,24-trihydroxy-5beta-cholestanoyl-CoA:NAD+ oxidoreductase (EC 1.1.1.35), encoded by gnl_DSMZ_unitig_0_quiver_consensus_3280824_3278668 or gnl_DSMZ_unitig_0_quiver_consensus_41899_44052.
- CoA + 3alpha,7alpha-Dihydroxy-5beta-24-oxocholestanoyl-CoA -> Propionyl-CoA + Chenodeoxyglycocholoyl-CoA in the cytosol. acetyl-CoA C-acyltransferase, putative / 3-ketoacyl-CoA thiolase, putative (EC 2.3.1.9, 2.3.1.16), encoded by gnl_DSMZ_unitig_0_quiver_consensus_1499749_1501008 or gnl_DSMZ_unitig_0_quiver_consensus_2292460_2293506.
- NAD + 3alpha,7alpha,12alpha,24-Tetrahydroxy-5beta-cholestanoyl-CoA <-> H+ + NADH + 3alpha,7alpha,12alpha-Trihydroxy-5beta-24-oxocholestanoyl-CoA in the cytosol. 3alpha,7alpha,12alpha,24-tetrahydroxy-5beta-cholestanoyl-CoA:NAD+ oxidoreductase (EC 1.1.1.35), encoded by gnl_DSMZ_unitig_0_quiver_consensus_3280824_3278668 or gnl_DSMZ_unitig_0_quiver_consensus_41899_44052.
- NAD + (24R,25R)-3alpha,7alpha,12alpha,24-Tetrahydroxy-5beta-cholestan-26- oyl-CoA <-> H+ + NADH + 3alpha,7alpha,12alpha-Trihydroxy-5beta-24-oxocholestanoyl-CoA in the cytosol. 3alpha,7alpha,12alpha,24-tetrahydroxy-5beta-cholestanoyl-CoA:NAD+ oxidoreductase (EC 1.1.1.35), encoded by gnl_DSMZ_unitig_0_quiver_consensus_3280824_3278668 or gnl_DSMZ_unitig_0_quiver_consensus_41899_44052.
- NAD + (Hydroxymethylphenyl)succinyl-CoA <-> H+ + NADH + Benzoylsuccinyl-CoA in the cytosol. (3S)-3-Hydroxyacyl-CoA:NAD+ oxidoreductase (EC 1.1.1.35), encoded by gnl_DSMZ_unitig_0_quiver_consensus_3280824_3278668 or gnl_DSMZ_unitig_0_quiver_consensus_41899_44052.
- H2O + cis-2-Methyl-5-isopropylhexa-2,5-dienoyl-CoA <-> 3-Hydroxy-2,6-dimethyl-5-methylene-heptanoyl-CoA in the cytosol. cis-2-Methyl-5-isopropylhexa-2,5-dienoyl-CoA hydro-lyase (EC 4.2.1.17), encoded by gnl_DSMZ_unitig_0_quiver_consensus_3280824_3278668 or gnl_DSMZ_unitig_0_quiver_consensus_41899_44052.
- H2O + trans-2-Methyl-5-isopropylhexa-2,5-dienoyl-CoA <-> 3-Hydroxy-2,6-dimethyl-5-methylene-heptanoyl-CoA in the cytosol. trans-2-Methyl-5-isopropylhexa-2,5-dienoyl-CoA hydro-lyase (EC 4.2.1.17), encoded by gnl_DSMZ_unitig_0_quiver_consensus_3280824_3278668 or gnl_DSMZ_unitig_0_quiver_consensus_41899_44052.
- H+ + NADH + 3-Oxoadipyl-CoA -> NAD + (3S)-3-Hydroxyadipyl-CoA in the cytosol. (S)-3-hydroxyacyl-CoA:NAD+ oxidoreductase (EC 1.1.1.35), encoded by gnl_DSMZ_unitig_0_quiver_consensus_3280824_3278668 or gnl_DSMZ_unitig_0_quiver_consensus_41899_44052.
- H2O + 5-Carboxy-2-pentenoyl-CoA <-> H+ + (3S)-3-Hydroxyadipyl-CoA in the cytosol. (3S)-3-hydroxyacyl-CoA hydro-lyase (EC 4.2.1.17), encoded by gnl_DSMZ_unitig_0_quiver_consensus_3280824_3278668 or gnl_DSMZ_unitig_0_quiver_consensus_41899_44052.
- (S)-3-Hydroxyacyl-CoA <-> H2O + trans-2-Enoyl-CoA in the cytosol. (3S)-3-Hydroxyacyl-CoA hydro-lyase (EC 4.2.1.17), encoded by gnl_DSMZ_unitig_0_quiver_consensus_3280824_3278668 or gnl_DSMZ_unitig_0_quiver_consensus_41899_44052.
- (R)-3-Hydroxyacyl-CoA <-> H2O + cis-2,3-Dehydroacyl-CoA in the cytosol. (3R)-3-Hydroxyacyl-CoA hydro-lyase (EC 4.2.1.17), encoded by gnl_DSMZ_unitig_0_quiver_consensus_3280824_3278668 or gnl_DSMZ_unitig_0_quiver_consensus_41899_44052.
- (S)-3-Hydroxycapryloyl-CoA <-> (R)-3-Hydroxycapryloyl-CoA in the cytosol. (S)-3-Hydroxycapryloyl-CoA 3-epimerase (EC 5.1.2.3), encoded by gnl_DSMZ_unitig_0_quiver_consensus_1452115_1450217 or gnl_DSMZ_unitig_0_quiver_consensus_3280815_3278662 or gnl_DSMZ_unitig_0_quiver_consensus_41899_44052.
- 3-Hydroxy-OPC8-CoA <-> H2O + trans-2-Enoyl-OPC8-CoA in the cytosol. rxn07679 (EC 4.2.1.17), encoded by gnl_DSMZ_unitig_0_quiver_consensus_3280824_3278668 or gnl_DSMZ_unitig_0_quiver_consensus_41899_44052.
- 3-Hydroxy-OPC6-CoA <-> H2O + trans-2-Enoyl-OPC6-CoA in the cytosol. rxn07683 (EC 4.2.1.17), encoded by gnl_DSMZ_unitig_0_quiver_consensus_3280824_3278668 or gnl_DSMZ_unitig_0_quiver_consensus_41899_44052.
- 3-Hydroxy-OPC4-CoA <-> H2O + trans-2-Enoyl-OPC4-CoA in the cytosol. rxn07687 (EC 4.2.1.17), encoded by gnl_DSMZ_unitig_0_quiver_consensus_3280824_3278668 or gnl_DSMZ_unitig_0_quiver_consensus_41899_44052.
- H2O + (2E)-5-Methylhexa-2,4-dienoyl-CoA <-> 3-Hydroxy-5-methylhex-4-enoyl-CoA in the cytosol. 3-hydroxy-5-methylhex-4-enoyl-CoA hydro-lyase (EC 4.2.1.17), encoded by gnl_DSMZ_unitig_0_quiver_consensus_3280824_3278668 or gnl_DSMZ_unitig_0_quiver_consensus_41899_44052.
- NAD + 3-Hydroxy-5-methylhex-4-enoyl-CoA <-> H+ + NADH + 5-Methyl-3-oxo-4-hexenoyl-CoA in the cytosol. 3-hydroxy-5-methylhex-4-enoyl-CoA:NAD+ oxidoreductase (EC 1.1.1.35), encoded by gnl_DSMZ_unitig_0_quiver_consensus_3280824_3278668 or gnl_DSMZ_unitig_0_quiver_consensus_41899_44052.
- (S)-3-Hydroxyoctadecanoyl-CoA <-> H2O + (2E)-Octadecenoyl-CoA in the cytosol. 3-hydroxyacyl-CoA dehydratase (3-hydroxyoctadecanoyl-CoA) (EC 4.2.1.17), encoded by gnl_DSMZ_unitig_0_quiver_consensus_3280824_3278668 or gnl_DSMZ_unitig_0_quiver_consensus_41899_44052.
- NAD + (S)-3-Hydroxyoctadecanoyl-CoA -> H+ + NADH + 3-Oxostearoyl-CoA in the cytosol. 3-hydroxyacyl-CoA dehydrogenase (3-oxooctadecanoyl-CoA) (EC 1.1.1.35), encoded by gnl_DSMZ_unitig_0_quiver_consensus_3280824_3278668 or gnl_DSMZ_unitig_0_quiver_consensus_41899_44052.
- CoA + 3-Oxostearoyl-CoA -> H+ + Acetyl-CoA + Palmitoyl-CoA in the cytosol. 3-ketoacyl-CoA thiolase (EC 2.3.1.9, 2.3.1.16), encoded by gnl_DSMZ_unitig_0_quiver_consensus_1499749_1501008 or gnl_DSMZ_unitig_0_quiver_consensus_2292460_2293506.
- Hexadecenoyl-CoA -> H+ + (2E)-Hexadecenoyl-CoA in the cytosol. hexadecenoyl-coa cis-trans isomerization (EC 5.3.3.8), encoded by gnl_DSMZ_unitig_0_quiver_consensus_3280824_3278668 or gnl_DSMZ_unitig_0_quiver_consensus_41899_44052.
- Octadecenoyl-CoA -> (2E)-Octadecenoyl-CoA in the cytosol. Octadecenoyl-coa cis-trans isomerization (EC 5.3.3.8), encoded by gnl_DSMZ_unitig_0_quiver_consensus_3280824_3278668 or gnl_DSMZ_unitig_0_quiver_consensus_41899_44052.
- Tetradecenoyl-CoA -> H+ + (2E)-Tetradecenoyl-CoA in the cytosol. tetradecenoyl-coa cis-trans isomerization (EC 5.3.3.8), encoded by gnl_DSMZ_unitig_0_quiver_consensus_3280824_3278668 or gnl_DSMZ_unitig_0_quiver_consensus_41899_44052.
- H2O + H+ + Methacrylyl-CoA <-> 3-Hydroxyisobutyryl-CoA in the cytosol. Enoyl-CoA hydratase (EC 4.2.1.17), encoded by gnl_DSMZ_unitig_0_quiver_consensus_3280824_3278668 or gnl_DSMZ_unitig_0_quiver_consensus_41899_44052.
- NAD + (2R)-3-hydroxy-2-methylpropanoate <-> H+ + NADH + (2S)-2-methyl-3-oxopropanoate in the cytosol. 3-Hydroxy-2-methylpropanoate:NAD+ oxidoreductase (EC 1.1.1.35), encoded by gnl_DSMZ_unitig_0_quiver_consensus_3280824_3278668 or gnl_DSMZ_unitig_0_quiver_consensus_41899_44052.

Genes: gnl_DSMZ_unitig_0_quiver_consensus_1499749_1501008, gnl_DSMZ_unitig_0_quiver_consensus_2292460_2293506, gnl_DSMZ_unitig_0_quiver_consensus_3280824_3278668, gnl_DSMZ_unitig_0_quiver_consensus_41899_44052, gnl_DSMZ_unitig_0_quiver_consensus_708447_707575, gnl_DSMZ_unitig_0_quiver_consensus_1452115_1450217, gnl_DSMZ_unitig_0_quiver_consensus_3280815_3278662